Glycine, serine, alanine, and threonine metabolism in Escherichia coli KTE98
Subsystem of AGORA2 Escherichia coli KTE98, a genome-scale metabolic model of Escherichia coli KTE98, version 2.01. It holds 22 reactions and 40 genes.

1. aspartate kinase, irreversible
   L-aspartate + ATP → 4-Phospho-L-aspartate + ADP  (cytosol)
   Genes: 1182698.3.46.peg or 1182698.3.472.peg or 1182698.3.940.peg

2. aspartate-semialdehyde dehydrogenase, EC 1.2.1.11
   L-Aspartate 4-semialdehyde + Nicotinamide adenine dinucleotide phosphate + hydrogenphosphate ⇌ 4-Phospho-L-aspartate + proton + Nicotinamide adenine dinucleotide phosphate - reduced  (cytosol)
   Genes: 1182698.3.1579_2.peg or 1182698.3.2810_2.peg

3. choline dehydrogenase, EC 1.1.1.-, 1.1.1.1
   Choline + Nicotinamide adenine dinucleotide → betaine aldehyde + proton + Nicotinamide adenine dinucleotide - reduced  (cytosol)
   Genes: (A1WI_RS00485 or WP_001159081.1) or (A1WI_RS07815 or WP_001058802.1 or A1WI_RS22225 or A1WI_RS06865 or A1WI_RS17185 or A1WI_RS00575 or A1WI_RS18800)

4. betaine-aldehyde dehydrogenase, EC 1.2.1.8
   betaine aldehyde + Water + Nicotinamide adenine dinucleotide → glycine betaine + 2 proton + Nicotinamide adenine dinucleotide - reduced  (cytosol)
   Genes: A1WI_RS00490

5. betaine-aldehyde dehydrogenase, EC 1.2.1.8
   betaine aldehyde + Water + Nicotinamide adenine dinucleotide phosphate → glycine betaine + 2 proton + Nicotinamide adenine dinucleotide phosphate - reduced  (cytosol)
   Genes: A1WI_RS00490

6. homoserine dehydrogenase (NADH), EC 1.1.1.3
   L-homoserine + Nicotinamide adenine dinucleotide ⇌ L-Aspartate 4-semialdehyde + proton + Nicotinamide adenine dinucleotide - reduced  (cytosol)
   Genes: 1182698.3.472_1.peg or 1182698.3.940_1.peg

7. homoserine dehydrogenase (NADPH), EC 1.1.1.3
   L-homoserine + Nicotinamide adenine dinucleotide phosphate ⇌ L-Aspartate 4-semialdehyde + proton + Nicotinamide adenine dinucleotide phosphate - reduced  (cytosol)
   Genes: 1182698.3.472.peg or 1182698.3.940.peg

8. homoserine kinase, EC 2.7.1.39
   ATP + L-homoserine → ADP + proton + O-phosphonato-L-homoserine(2-)  (cytosol)
   Genes: 1182698.3.473_6.peg

9. Threonine Synthase, EC 4.2.3.1
   Water + O-phosphonato-L-homoserine(2-) → hydrogenphosphate + L-threonine  (cytosol)
   Genes: 1182698.3.474.peg

10. Threonine aldolase
   L-threonine → Acetaldehyde + Glycine  (cytosol)
   Genes: 1182698.3.4329.peg

11. glycine-cleavage complex, EC 1.4.4.2
   Glycine + proton + Lipoylprotein → S-Aminomethyldihydrolipoylprotein + Carbon dioxide  (cytosol)
   Genes: A1WI_RS13350

12. glycine cleavage complex, EC 2.1.2.10
   S-Aminomethyldihydrolipoylprotein + 5,6,7,8-Tetrahydrofolate → Dihydrolipolprotein + 5,10-Methylenetetrahydrofolate + Ammonium  (cytosol)
   Genes: (A1WI_RS13355 and A1WI_RS13360) or (WP_001028626.1 or A1WI_RS11275)

13. glycine-cleavage complex, EC 1.8.1.4
   Dihydrolipolprotein + Nicotinamide adenine dinucleotide → proton + Lipoylprotein + Nicotinamide adenine dinucleotide - reduced  (cytosol)
   Genes: A1WI_RS20895 or (A1WI_RS13350 and A1WI_RS13355) or unknown genes and A1WI_RS13355)

14. Glycine Hydroxymethyltransferase, Reversible, EC 2.1.2.1
   L-serine + 5,6,7,8-Tetrahydrofolate ⇌ Glycine + Water + 5,10-Methylenetetrahydrofolate  (cytosol)
   Genes: 1182698.3.2588.peg

15. glycine C-acetyltransferase, EC 2.3.1.29
   Acetyl-CoA + Glycine ⇌ L-2-amino-3-oxobutanoic acid + Coenzyme A  (cytosol)
   Genes: 1182698.3.1345_4.peg or 1182698.3.2038_5.peg

16. L-threonine dehydrogenase, EC 1.1.1.103
   Nicotinamide adenine dinucleotide + L-threonine → L-2-amino-3-oxobutanoic acid + proton + Nicotinamide adenine dinucleotide - reduced  (cytosol)
   Genes: 1182698.3.1346.peg

17. L-Threonine Deaminase, EC 4.3.1.19
   L-threonine → 2-Oxobutanoate + Ammonium  (cytosol)
   Genes: 1182698.3.1165_3.peg or 1182698.3.1881_2.peg

18. O-carbamoyl-L-serine ammonia-lyase (decarboxylating; pyruvate-forming)
   Water + proton + O-Carbamoyl-L-serine ⇌ Carbon dioxide + 2 Ammonium + Pyruvate  (cytosol)
   Genes: WP_000626404.1

19. 3-Phospho-D-glycerateNAD+ 2-oxidoreductase, EC 1.1.1.95
   3-Phospho-D-glycerate + Nicotinamide adenine dinucleotide ⇌ 3-phosphonatooxypyruvate(3-) + proton + Nicotinamide adenine dinucleotide - reduced  (cytosol)
   Genes: 1182698.3.2323.peg or 1182698.3.3163.peg or 1182698.3.3862.peg

20. Phosphoserine Transaminase, EC 2.6.1.52
   3-phosphonatooxypyruvate(3-) + L-glutamate → 2-Oxoglutarate + O-Phospho-L-serine  (cytosol)
   Genes: 1182698.3.3052_2.peg

21. Phosphoserine Phosphatase (L-Serine), EC 3.1.3.3
   Water + O-Phospho-L-serine → hydrogenphosphate + L-serine  (cytosol)
   Genes: 1182698.3.455_4.peg

22. d_Serine deaminase, EC 4.3.1.18
   D-serine → Ammonium + Pyruvate  (cytosol)
   Genes: A1WI_RS10640 or WP_001571722.1